One subsystem of MALME_3M_Zielinski_2017_core (PhysiCelldFBA/dfba_sbml_models), a genome-scale metabolic model of Homo sapiens: 12 reactions.
The model file names no subsystems; reactions are grouped by the subsystem or pathway that their identifiers have in BiGG, VMH, KEGG or MetaCyc, so a group may be only a fragment of its pathway.

reaction | equation | compartment | EC | gene rule | PMID
ADP transporter, peroxisomal | ADP [cytosol] <-> ADP [peroxisome] | several | - | - | -
ATP transporter, peroxisomal | ATP [cytosol] <-> ATP [peroxisome] | several | - | - | -
CO2 peroxisomal transport | CO2 [cytosol] <-> CO2 [peroxisome] | several | - | - | -
coenzyme A transport, peroxisomal | Coenzyme A [cytosol] <-> Coenzyme A [peroxisome] | several | - | - | -
lipid, flip-flop intracellular transport | Farnesyl diphosphate [peroxisome] <-> Farnesyl diphosphate [endoplasmic reticulum] | several | - | - | -
H2O transport, peroxisomal | H2O [cytosol] <-> H2O [peroxisome] | several | - | - | -
Hydroxymethylglutaryl-CoA reversible peroxisomal transport | Hydroxymethylglutaryl-CoA [cytosol] <-> Hydroxymethylglutaryl-CoA [peroxisome] | several | - | - | -
H transporter, peroxisome | H+ [cytosol] <-> H+ [peroxisome] | several | - | - | -
NADPH transporter, peroxisome | Nicotinamide adenine dinucleotide phosphate - reduced [cytosol] -> Nicotinamide adenine dinucleotide phosphate - reduced [peroxisome] | several | - | - | -
NADP transporter, peroxisome | Nicotinamide adenine dinucleotide phosphate [peroxisome] -> Nicotinamide adenine dinucleotide phosphate [cytosol] | several | - | - | -
O2  transport, peroxisomal | O2 [cytosol] <-> O2 [peroxisome] | several | - | - | -
Diphosphate transporter, peroxisome | Diphosphate [cytosol] <-> Diphosphate [peroxisome] | several | - | - | -

Subsystem: Transport, Peroxisomal